One subsystem of HepG2_ecModel_protConstrained (SysBioChalmers/EnzymeConstrained_humanModels), a genome-scale metabolic model of an organism or community that the file does not name: 15144 reactions and 1271 genes (part 68 of 68).
The model file names no subsystems; reactions are grouped by the subsystem or pathway that their identifiers have in BiGG, VMH, KEGG or MetaCyc, so a group may be only a fragment of its pathway.

reaction | equation | compartment | EC | gene rule | PMID
(reversible) (No2) | 0.00574384 prot_Q92523 [extracellular] + pmet_HMR_0159_REV [cytosol] → butyryl-CoA [cytosol] + L-carnitine [cytosol] | several | - | - | -
(reversible) (No2) | 0.00574384 prot_Q92523 [extracellular] + pmet_HMR_2591_REV [cytosol] → CoA [cytosol] + O-acetylcarnitine [cytosol] | several | - | - | -
(reversible) (No2) | 0.00574384 prot_Q92523 [extracellular] + pmet_HMR_2594_REV [cytosol] → CoA [cytosol] + O-propanoylcarnitine [cytosol] | several | - | - | -
(reversible) (No2) | 0.00574384 prot_Q92523 [extracellular] + pmet_HMR_2599_REV [cytosol] → CoA [cytosol] + malonyl-carnitin [cytosol] | several | - | - | -
(reversible) (No2) | 0.00574384 prot_Q92523 [extracellular] + pmet_HMR_2602_REV [cytosol] → CoA [cytosol] + dodecanoylcarnitine [cytosol] | several | - | - | -
(reversible) (No2) | 0.00574384 prot_Q92523 [extracellular] + pmet_HMR_2605_REV [cytosol] → CoA [cytosol] + tridecanoylcarnitine [cytosol] | several | - | - | -
(reversible) (No2) | 0.00574384 prot_Q92523 [extracellular] + pmet_HMR_2608_REV [cytosol] → CoA [cytosol] + tetradecanoylcarnitine [cytosol] | several | - | - | -
(reversible) (No2) | 0.00574384 prot_Q92523 [extracellular] + pmet_HMR_2611_REV [cytosol] → (9E)-tetradecenoyl-CoA [cytosol] + L-carnitine [cytosol] | several | - | - | -
(reversible) (No2) | 0.00574384 prot_Q92523 [extracellular] + pmet_HMR_2614_REV [cytosol] → (7Z)-tetradecenoyl-CoA [cytosol] + L-carnitine [cytosol] | several | - | - | -
(reversible) (No2) | 0.00574384 prot_Q92523 [extracellular] + pmet_HMR_2620_REV [cytosol] → 5-tetradecenoyl-CoA [cytosol] + L-carnitine [cytosol] | several | - | - | -
(reversible) (No2) | 0.00574384 prot_Q92523 [extracellular] + pmet_HMR_2623_REV [cytosol] → CoA [cytosol] + pentadecanoylcarnitine [cytosol] | several | - | - | -
(reversible) (No2) | 0.00574384 prot_Q92523 [extracellular] + pmet_HMR_2626_REV [cytosol] → CoA [cytosol] + L-palmitoylcarnitine [cytosol] | several | - | - | -
(reversible) (No2) | 0.00574384 prot_Q92523 [extracellular] + pmet_HMR_2633_REV [cytosol] → 7-hexadecenoyl-CoA [cytosol] + L-carnitine [cytosol] | several | - | - | -
(reversible) (No2) | 0.00574384 prot_Q92523 [extracellular] + pmet_HMR_2636_REV [cytosol] → CoA [cytosol] + palmitoleoyl-carnitine [cytosol] | several | - | - | -
(reversible) (No2) | 0.00574384 prot_Q92523 [extracellular] + pmet_HMR_2642_REV [cytosol] → CoA [cytosol] + heptadecanoylcarnitine [cytosol] | several | - | - | -
(reversible) (No2) | 0.00574384 prot_Q92523 [extracellular] + pmet_HMR_2648_REV [cytosol] → (10Z)-heptadecenoyl-CoA [cytosol] + L-carnitine [cytosol] | several | - | - | -
(reversible) (No2) | 0.00574384 prot_Q92523 [extracellular] + pmet_HMR_2651_REV [cytosol] → 9-heptadecenoyl-CoA [cytosol] + L-carnitine [cytosol] | several | - | - | -
(reversible) (No2) | 0.00574384 prot_Q92523 [extracellular] + pmet_HMR_2654_REV [cytosol] → CoA [cytosol] + stearoylcarnitine [cytosol] | several | - | - | -
(reversible) (No2) | 0.00574384 prot_Q92523 [extracellular] + pmet_HMR_2657_REV [cytosol] → (13Z)-octadecenoyl-CoA [cytosol] + L-carnitine [cytosol] | several | - | - | -
(reversible) (No2) | 0.00574384 prot_Q92523 [extracellular] + pmet_HMR_2660_REV [cytosol] → CoA [cytosol] + octadecenoylcarnitine(7) [cytosol] | several | - | - | -
(reversible) (No2) | 0.00574384 prot_Q92523 [extracellular] + pmet_HMR_2663_REV [cytosol] → CoA [cytosol] + L-oleoylcarnitine [cytosol] | several | - | - | -
(reversible) (No2) | 0.00574384 prot_Q92523 [extracellular] + pmet_HMR_2666_REV [cytosol] → (9E)-octadecenoyl-CoA [cytosol] + L-carnitine [cytosol] | several | - | - | -
(reversible) (No2) | 0.00574384 prot_Q92523 [extracellular] + pmet_HMR_2669_REV [cytosol] → (7Z)-octadecenoyl-CoA [cytosol] + L-carnitine [cytosol] | several | - | - | -
(reversible) (No2) | 0.00574384 prot_Q92523 [extracellular] + pmet_HMR_2672_REV [cytosol] → (6Z,9Z)-octadecadienoyl-CoA [cytosol] + L-carnitine [cytosol] | several | - | - | -
(reversible) (No2) | 0.00574384 prot_Q92523 [extracellular] + pmet_HMR_2675_REV [cytosol] → CoA [cytosol] + nonadecanoylcarnitine [cytosol] | several | - | - | -
(reversible) (No2) | 0.00574384 prot_Q92523 [extracellular] + pmet_HMR_2678_REV [cytosol] → CoA [cytosol] + eicosanoylcarnitine [cytosol] | several | - | - | -
(reversible) (No2) | 0.00574384 prot_Q92523 [extracellular] + pmet_HMR_2681_REV [cytosol] → (13Z)-eicosenoyl-CoA [cytosol] + L-carnitine [cytosol] | several | - | - | -
(reversible) (No2) | 0.00574384 prot_Q92523 [extracellular] + pmet_HMR_2684_REV [cytosol] → (11Z)-eicosenoyl-CoA [cytosol] + L-carnitine [cytosol] | several | - | - | -
(reversible) (No2) | 0.00574384 prot_Q92523 [extracellular] + pmet_HMR_2687_REV [cytosol] → 9-eicosenoyl-CoA [cytosol] + L-carnitine [cytosol] | several | - | - | -
(reversible) (No2) | 0.00574384 prot_Q92523 [extracellular] + pmet_HMR_2690_REV [cytosol] → (8Z,11Z)-eicosadienoyl-CoA [cytosol] + L-carnitine [cytosol] | several | - | - | -
(reversible) (No2) | 0.00574384 prot_Q92523 [extracellular] + pmet_HMR_2693_REV [cytosol] → (5Z,8Z,11Z)-eicosatrienoyl-CoA [cytosol] + L-carnitine [cytosol] | several | - | - | -
(reversible) (No2) | 0.00574384 prot_Q92523 [extracellular] + pmet_HMR_2699_REV [cytosol] → CoA [cytosol] + heneicosanoylcarnitine [cytosol] | several | - | - | -
(reversible) (No2) | 0.00574384 prot_Q92523 [extracellular] + pmet_HMR_2702_REV [cytosol] → CoA [cytosol] + docosanoylcarnitine [cytosol] | several | - | - | -
(reversible) (No2) | 0.00574384 prot_Q92523 [extracellular] + pmet_HMR_2705_REV [cytosol] → (13Z)-docosenoyl-CoA [cytosol] + L-carnitine [cytosol] | several | - | - | -
(reversible) (No2) | 0.00574384 prot_Q92523 [extracellular] + pmet_HMR_2708_REV [cytosol] → (11Z)-docosenoyl-CoA [cytosol] + L-carnitine [cytosol] | several | - | - | -
(reversible) (No2) | 0.00574384 prot_Q92523 [extracellular] + pmet_HMR_2711_REV [cytosol] → CoA [cytosol] + octadecatrienoylcarnitine [cytosol] | several | - | - | -
(reversible) (No2) | 0.00574384 prot_Q92523 [extracellular] + pmet_HMR_2714_REV [cytosol] → (6Z,9Z,12Z,15Z)-octadecatetraenoyl-CoA [cytosol] + L-carnitine [cytosol] | several | - | - | -
(reversible) (No2) | 0.00574384 prot_Q92523 [extracellular] + pmet_HMR_2717_REV [cytosol] → (8Z,11Z,14Z,17Z)-eicosatetraenoyl-CoA [cytosol] + L-carnitine [cytosol] | several | - | - | -
(reversible) (No2) | 0.00574384 prot_Q92523 [extracellular] + pmet_HMR_2720_REV [cytosol] → (5Z,8Z,11Z,14Z,17Z)-eicosapentaenoyl-CoA [cytosol] + L-carnitine [cytosol] | several | - | - | -
(reversible) (No2) | 0.00574384 prot_Q92523 [extracellular] + pmet_HMR_2726_REV [cytosol] → (7Z,10Z,13Z,16Z,19Z)-docosapentaenoyl-CoA [cytosol] + L-carnitine [cytosol] | several | - | - | -
(reversible) (No2) | 0.00574384 prot_Q92523 [extracellular] + pmet_HMR_2730_REV [cytosol] → (4Z,7Z,10Z,13Z,16Z,19Z)-docosahexaenoyl-CoA [cytosol] + L-carnitine [cytosol] | several | - | - | -
(reversible) (No2) | 0.00574384 prot_Q92523 [extracellular] + pmet_HMR_2733_REV [cytosol] → (11Z,14Z,17Z)-eicosatrienoyl-CoA [cytosol] + L-carnitine [cytosol] | several | - | - | -
(reversible) (No2) | 0.00574384 prot_Q92523 [extracellular] + pmet_HMR_2736_REV [cytosol] → 13,16,19-docosatrienoyl-CoA [cytosol] + L-carnitine [cytosol] | several | - | - | -
(reversible) (No2) | 0.00574384 prot_Q92523 [extracellular] + pmet_HMR_2739_REV [cytosol] → 10,13,16,19-docosatetraenoyl-CoA [cytosol] + L-carnitine [cytosol] | several | - | - | -
(reversible) (No2) | 0.00574384 prot_Q92523 [extracellular] + pmet_HMR_2742_REV [cytosol] → CoA [cytosol] + linoleic-carnitine [cytosol] | several | - | - | -
(reversible) (No2) | 0.00574384 prot_Q92523 [extracellular] + pmet_HMR_2746_REV [cytosol] → CoA [cytosol] + gamma-linolenoylcarnitine [cytosol] | several | - | - | -
(reversible) (No2) | 0.00574384 prot_Q92523 [extracellular] + pmet_HMR_2752_REV [cytosol] → CoA [cytosol] + eicosatrienoylcarnitine [cytosol] | several | - | - | -
(reversible) (No2) | 0.00574384 prot_Q92523 [extracellular] + pmet_HMR_2755_REV [cytosol] → arachidonyl-carnitine [cytosol] + CoA [cytosol] | several | - | - | -
(reversible) (No2) | 0.00574384 prot_Q92523 [extracellular] + pmet_HMR_2759_REV [cytosol] → (7Z,10Z,13Z,16Z)-docosatetraenoyl-CoA [cytosol] + L-carnitine [cytosol] | several | - | - | -
(reversible) (No2) | 0.00574384 prot_Q92523 [extracellular] + pmet_HMR_2762_REV [cytosol] → (4Z,7Z,10Z,13Z,16Z)-docosapentaenoyl-CoA [cytosol] + L-carnitine [cytosol] | several | - | - | -
(reversible) (No2) | 0.00574384 prot_Q92523 [extracellular] + pmet_HMR_2768_REV [cytosol] → (11Z,14Z)-eicosadienoyl-CoA [cytosol] + L-carnitine [cytosol] | several | - | - | -
(reversible) (No2) | 0.00574384 prot_Q92523 [extracellular] + pmet_HMR_2771_REV [cytosol] → (13Z,16Z)-docosadienoyl-CoA [cytosol] + L-carnitine [cytosol] | several | - | - | -
(reversible) (No2) | 0.00574384 prot_Q92523 [extracellular] + pmet_HMR_2774_REV [cytosol] → 10,13,16-docosatrienoyl-CoA [cytosol] + L-carnitine [cytosol] | several | - | - | -
(reversible) (No2) | 0.00574384 prot_Q92523 [extracellular] + pmet_HMR_2877_REV [cytosol] → 12,15,18,21-tetracosatetraenoyl-CoA [cytosol] + L-carnitine [cytosol] | several | - | - | -
(reversible) (No2) | 0.00574384 prot_Q92523 [extracellular] + pmet_HMR_3032_REV [cytosol] → CoA [cytosol] + L-octanoylcarnitine [cytosol] | several | - | - | -
(reversible) (No2) | 0.00574384 prot_Q92523 [extracellular] + pmet_HMR_3028_REV [peroxisome] → CoA [peroxisome] + malonyl-carnitin [peroxisome] | several | - | - | -
(reversible) (No2) | 0.00574384 prot_Q92523 [extracellular] + pmet_HMR_2906_REV [cytosol] → CoA [cytosol] + tricosanoylcarnitine [cytosol] | several | - | - | -
(reversible) (No2) | 0.00574384 prot_Q92523 [extracellular] + pmet_HMR_2909_REV [cytosol] → CoA [cytosol] + tetracosanoylcarnitine [cytosol] | several | - | - | -
(reversible) (No2) | 0.00574384 prot_Q92523 [extracellular] + pmet_HMR_2912_REV [cytosol] → (15Z)-tetracosenoyl-CoA [cytosol] + L-carnitine [cytosol] | several | - | - | -
(reversible) (No2) | 0.00574384 prot_Q92523 [extracellular] + pmet_HMR_2915_REV [cytosol] → CoA [cytosol] + hexacosanoylcarnitine [cytosol] | several | - | - | -
(reversible) (No2) | 0.00574384 prot_Q92523 [extracellular] + pmet_HMR_2918_REV [cytosol] → CoA [cytosol] + hexacosenoylcarnitine [cytosol] | several | - | - | -
(reversible) (No2) | 0.00574384 prot_Q92523 [extracellular] + pmet_HMR_2921_REV [cytosol] → (9Z,12Z,15Z,18Z,21Z)-tetracosapentaenoyl-CoA [cytosol] + L-carnitine [cytosol] | several | - | - | -
(reversible) (No2) | 0.00574384 prot_Q92523 [extracellular] + pmet_HMR_2924_REV [cytosol] → (9Z,12Z,15Z,18Z)-tetracosatetraenoyl-CoA [cytosol] + L-carnitine [cytosol] | several | - | - | -
(reversible) (No2) | 0.00574384 prot_Q92523 [extracellular] + pmet_HMR_2927_REV [cytosol] → (6Z,9Z,12Z,15Z,18Z)-tetracosapentaenoyl-CoA [cytosol] + L-carnitine [cytosol] | several | - | - | -
(reversible) (No2) | 0.00574384 prot_Q92523 [extracellular] + pmet_HMR_2930_REV [cytosol] → (6Z,9Z,12Z,15Z,18Z,21Z)-tetracosahexaenoyl-CoA [cytosol] + L-carnitine [cytosol] | several | - | - | -
(reversible) (No2) | 8.41751e-07 prot_P49753 [extracellular] + pmet_HMR_3489_REV [peroxisome] → (2R,6S,10S)-pristanate [peroxisome] + ATP [peroxisome] + CoA [peroxisome] | several | - | - | -
(reversible) (No6) | 0.000231481 prot_Q9UKU0 [extracellular] + pmet_HMR_3489_REV [peroxisome] → (2R,6S,10S)-pristanate [peroxisome] + ATP [peroxisome] + CoA [peroxisome] | several | - | - | -
(reversible) (No2) | 2.02758e-07 prot_Q9H4Y5 [extracellular] + pmet_HMR_2068_REV [cytosol] → 2-hydroxyestrone-1-S-glutathione [cytosol] | several | - | - | -
(reversible) (No7) | 2.02758e-07 prot_O14880 [extracellular] + pmet_HMR_2068_REV [cytosol] → 2-hydroxyestrone-1-S-glutathione [cytosol] | several | - | - | -
(reversible) (No14) | 2.02758e-07 prot_P09210 [extracellular] + pmet_HMR_2068_REV [cytosol] → 2-hydroxyestrone-1-S-glutathione [cytosol] | several | - | - | -
(reversible) (No2) | 2.02758e-07 prot_Q9H4Y5 [extracellular] + pmet_HMR_2069_REV [mitochondria] → 2-hydroxyestrone-1-S-glutathione [mitochondria] | several | - | - | -
(reversible) (No7) | 2.02758e-07 prot_O14880 [extracellular] + pmet_HMR_2069_REV [mitochondria] → 2-hydroxyestrone-1-S-glutathione [mitochondria] | several | - | - | -
(reversible) (No14) | 2.02758e-07 prot_P09210 [extracellular] + pmet_HMR_2069_REV [mitochondria] → 2-hydroxyestrone-1-S-glutathione [mitochondria] | several | - | - | -
(reversible) (No2) | 2.02758e-07 prot_Q9H4Y5 [extracellular] + pmet_HMR_2070_REV [endoplasmic reticulum] → 2-hydroxyestrone-1-S-glutathione [endoplasmic reticulum] | several | - | - | -
(reversible) (No7) | 2.02758e-07 prot_O14880 [extracellular] + pmet_HMR_2070_REV [endoplasmic reticulum] → 2-hydroxyestrone-1-S-glutathione [endoplasmic reticulum] | several | - | - | -
(reversible) (No14) | 2.02758e-07 prot_P09210 [extracellular] + pmet_HMR_2070_REV [endoplasmic reticulum] → 2-hydroxyestrone-1-S-glutathione [endoplasmic reticulum] | several | - | - | -
(reversible) (No2) | 2.02758e-07 prot_Q9H4Y5 [extracellular] + pmet_HMR_2071_REV [peroxisome] → 2-hydroxyestrone-1-S-glutathione [peroxisome] | several | - | - | -
(reversible) (No7) | 2.02758e-07 prot_O14880 [extracellular] + pmet_HMR_2071_REV [peroxisome] → 2-hydroxyestrone-1-S-glutathione [peroxisome] | several | - | - | -
(reversible) (No14) | 2.02758e-07 prot_P09210 [extracellular] + pmet_HMR_2071_REV [peroxisome] → 2-hydroxyestrone-1-S-glutathione [peroxisome] | several | - | - | -
(reversible) (No2) | 2.02758e-07 prot_Q9H4Y5 [extracellular] + pmet_HMR_2072_REV [cytosol] → 2-hydroxyestrone-4-S-glutathione [cytosol] | several | - | - | -
(reversible) (No7) | 2.02758e-07 prot_O14880 [extracellular] + pmet_HMR_2072_REV [cytosol] → 2-hydroxyestrone-4-S-glutathione [cytosol] | several | - | - | -
(reversible) (No14) | 2.02758e-07 prot_P09210 [extracellular] + pmet_HMR_2072_REV [cytosol] → 2-hydroxyestrone-4-S-glutathione [cytosol] | several | - | - | -
(reversible) (No2) | 2.02758e-07 prot_Q9H4Y5 [extracellular] + pmet_HMR_2073_REV [mitochondria] → 2-hydroxyestrone-4-S-glutathione [mitochondria] | several | - | - | -
(reversible) (No7) | 2.02758e-07 prot_O14880 [extracellular] + pmet_HMR_2073_REV [mitochondria] → 2-hydroxyestrone-4-S-glutathione [mitochondria] | several | - | - | -
(reversible) (No14) | 2.02758e-07 prot_P09210 [extracellular] + pmet_HMR_2073_REV [mitochondria] → 2-hydroxyestrone-4-S-glutathione [mitochondria] | several | - | - | -
(reversible) (No2) | 2.02758e-07 prot_Q9H4Y5 [extracellular] + pmet_HMR_2074_REV [endoplasmic reticulum] → 2-hydroxyestrone-4-S-glutathione [endoplasmic reticulum] | several | - | - | -
(reversible) (No7) | 2.02758e-07 prot_O14880 [extracellular] + pmet_HMR_2074_REV [endoplasmic reticulum] → 2-hydroxyestrone-4-S-glutathione [endoplasmic reticulum] | several | - | - | -
(reversible) (No14) | 2.02758e-07 prot_P09210 [extracellular] + pmet_HMR_2074_REV [endoplasmic reticulum] → 2-hydroxyestrone-4-S-glutathione [endoplasmic reticulum] | several | - | - | -
(reversible) (No2) | 2.02758e-07 prot_Q9H4Y5 [extracellular] + pmet_HMR_2075_REV [peroxisome] → 2-hydroxyestrone-4-S-glutathione [peroxisome] | several | - | - | -
(reversible) (No7) | 2.02758e-07 prot_O14880 [extracellular] + pmet_HMR_2075_REV [peroxisome] → 2-hydroxyestrone-4-S-glutathione [peroxisome] | several | - | - | -
(reversible) (No14) | 2.02758e-07 prot_P09210 [extracellular] + pmet_HMR_2075_REV [peroxisome] → 2-hydroxyestrone-4-S-glutathione [peroxisome] | several | - | - | -
(reversible) (No2) | 2.02758e-07 prot_Q9H4Y5 [extracellular] + pmet_HMR_2083_REV [cytosol] → 4-hydroxyestrone-2-S-glutathione [cytosol] | several | - | - | -
(reversible) (No7) | 2.02758e-07 prot_O14880 [extracellular] + pmet_HMR_2083_REV [cytosol] → 4-hydroxyestrone-2-S-glutathione [cytosol] | several | - | - | -
(reversible) (No14) | 2.02758e-07 prot_P09210 [extracellular] + pmet_HMR_2083_REV [cytosol] → 4-hydroxyestrone-2-S-glutathione [cytosol] | several | - | - | -
(reversible) (No2) | 2.02758e-07 prot_Q9H4Y5 [extracellular] + pmet_HMR_2084_REV [mitochondria] → 4-hydroxyestrone-2-S-glutathione [mitochondria] | several | - | - | -
(reversible) (No7) | 2.02758e-07 prot_O14880 [extracellular] + pmet_HMR_2084_REV [mitochondria] → 4-hydroxyestrone-2-S-glutathione [mitochondria] | several | - | - | -
(reversible) (No14) | 2.02758e-07 prot_P09210 [extracellular] + pmet_HMR_2084_REV [mitochondria] → 4-hydroxyestrone-2-S-glutathione [mitochondria] | several | - | - | -
(reversible) (No2) | 2.02758e-07 prot_Q9H4Y5 [extracellular] + pmet_HMR_2085_REV [endoplasmic reticulum] → 4-hydroxyestrone-2-S-glutathione [endoplasmic reticulum] | several | - | - | -
(reversible) (No7) | 2.02758e-07 prot_O14880 [extracellular] + pmet_HMR_2085_REV [endoplasmic reticulum] → 4-hydroxyestrone-2-S-glutathione [endoplasmic reticulum] | several | - | - | -
(reversible) (No14) | 2.02758e-07 prot_P09210 [extracellular] + pmet_HMR_2085_REV [endoplasmic reticulum] → 4-hydroxyestrone-2-S-glutathione [endoplasmic reticulum] | several | - | - | -
(reversible) (No2) | 2.02758e-07 prot_Q9H4Y5 [extracellular] + pmet_HMR_2086_REV [peroxisome] → 4-hydroxyestrone-2-S-glutathione [peroxisome] | several | - | - | -
(reversible) (No7) | 2.02758e-07 prot_O14880 [extracellular] + pmet_HMR_2086_REV [peroxisome] → 4-hydroxyestrone-2-S-glutathione [peroxisome] | several | - | - | -
(reversible) (No14) | 2.02758e-07 prot_P09210 [extracellular] + pmet_HMR_2086_REV [peroxisome] → 4-hydroxyestrone-2-S-glutathione [peroxisome] | several | - | - | -
(reversible) (No2) | 2.89352e-08 prot_Q9H4Y5 [extracellular] + pmet_HMR_2095_REV [cytosol] → 17beta-estradiol-3,4-quinone [cytosol] + GSH [cytosol] | several | - | - | -
(reversible) (No7) | 2.89352e-08 prot_O14880 [extracellular] + pmet_HMR_2095_REV [cytosol] → 17beta-estradiol-3,4-quinone [cytosol] + GSH [cytosol] | several | - | - | -
(reversible) (No14) | 2.89352e-08 prot_P09210 [extracellular] + pmet_HMR_2095_REV [cytosol] → 17beta-estradiol-3,4-quinone [cytosol] + GSH [cytosol] | several | - | - | -
(reversible) (No2) | 2.89352e-08 prot_Q9H4Y5 [extracellular] + pmet_HMR_2096_REV [mitochondria] → 17beta-estradiol-3,4-quinone [mitochondria] + GSH [mitochondria] | several | - | - | -
(reversible) (No7) | 2.89352e-08 prot_O14880 [extracellular] + pmet_HMR_2096_REV [mitochondria] → 17beta-estradiol-3,4-quinone [mitochondria] + GSH [mitochondria] | several | - | - | -
(reversible) (No14) | 2.89352e-08 prot_P09210 [extracellular] + pmet_HMR_2096_REV [mitochondria] → 17beta-estradiol-3,4-quinone [mitochondria] + GSH [mitochondria] | several | - | - | -
(reversible) (No2) | 2.89352e-08 prot_Q9H4Y5 [extracellular] + pmet_HMR_2097_REV [endoplasmic reticulum] → 17beta-estradiol-3,4-quinone [endoplasmic reticulum] + GSH [endoplasmic reticulum] | several | - | - | -
(reversible) (No7) | 2.89352e-08 prot_O14880 [extracellular] + pmet_HMR_2097_REV [endoplasmic reticulum] → 17beta-estradiol-3,4-quinone [endoplasmic reticulum] + GSH [endoplasmic reticulum] | several | - | - | -
(reversible) (No14) | 2.89352e-08 prot_P09210 [extracellular] + pmet_HMR_2097_REV [endoplasmic reticulum] → 17beta-estradiol-3,4-quinone [endoplasmic reticulum] + GSH [endoplasmic reticulum] | several | - | - | -
(reversible) (No2) | 2.89352e-08 prot_Q9H4Y5 [extracellular] + pmet_HMR_2098_REV [peroxisome] → 17beta-estradiol-3,4-quinone [peroxisome] + GSH [peroxisome] | several | - | - | -
(reversible) (No7) | 2.89352e-08 prot_O14880 [extracellular] + pmet_HMR_2098_REV [peroxisome] → 17beta-estradiol-3,4-quinone [peroxisome] + GSH [peroxisome] | several | - | - | -
(reversible) (No14) | 2.89352e-08 prot_P09210 [extracellular] + pmet_HMR_2098_REV [peroxisome] → 17beta-estradiol-3,4-quinone [peroxisome] + GSH [peroxisome] | several | - | - | -
(reversible) (No2) | 2.89352e-08 prot_Q9H4Y5 [extracellular] + pmet_HMR_2106_REV [cytosol] → 17beta-estradiol-2,3-quinone [cytosol] + GSH [cytosol] | several | - | - | -
(reversible) (No7) | 2.89352e-08 prot_O14880 [extracellular] + pmet_HMR_2106_REV [cytosol] → 17beta-estradiol-2,3-quinone [cytosol] + GSH [cytosol] | several | - | - | -
(reversible) (No14) | 2.89352e-08 prot_P09210 [extracellular] + pmet_HMR_2106_REV [cytosol] → 17beta-estradiol-2,3-quinone [cytosol] + GSH [cytosol] | several | - | - | -
(reversible) (No2) | 2.89352e-08 prot_Q9H4Y5 [extracellular] + pmet_HMR_2107_REV [mitochondria] → 17beta-estradiol-2,3-quinone [mitochondria] + GSH [mitochondria] | several | - | - | -
(reversible) (No7) | 2.89352e-08 prot_O14880 [extracellular] + pmet_HMR_2107_REV [mitochondria] → 17beta-estradiol-2,3-quinone [mitochondria] + GSH [mitochondria] | several | - | - | -
(reversible) (No14) | 2.89352e-08 prot_P09210 [extracellular] + pmet_HMR_2107_REV [mitochondria] → 17beta-estradiol-2,3-quinone [mitochondria] + GSH [mitochondria] | several | - | - | -
(reversible) (No2) | 2.89352e-08 prot_Q9H4Y5 [extracellular] + pmet_HMR_2108_REV [endoplasmic reticulum] → 17beta-estradiol-2,3-quinone [endoplasmic reticulum] + GSH [endoplasmic reticulum] | several | - | - | -
(reversible) (No7) | 2.89352e-08 prot_O14880 [extracellular] + pmet_HMR_2108_REV [endoplasmic reticulum] → 17beta-estradiol-2,3-quinone [endoplasmic reticulum] + GSH [endoplasmic reticulum] | several | - | - | -
(reversible) (No14) | 2.89352e-08 prot_P09210 [extracellular] + pmet_HMR_2108_REV [endoplasmic reticulum] → 17beta-estradiol-2,3-quinone [endoplasmic reticulum] + GSH [endoplasmic reticulum] | several | - | - | -
(reversible) (No2) | 2.89352e-08 prot_Q9H4Y5 [extracellular] + pmet_HMR_2109_REV [peroxisome] → 17beta-estradiol-2,3-quinone [peroxisome] + GSH [peroxisome] | several | - | - | -
(reversible) (No7) | 2.89352e-08 prot_O14880 [extracellular] + pmet_HMR_2109_REV [peroxisome] → 17beta-estradiol-2,3-quinone [peroxisome] + GSH [peroxisome] | several | - | - | -
(reversible) (No14) | 2.89352e-08 prot_P09210 [extracellular] + pmet_HMR_2109_REV [peroxisome] → 17beta-estradiol-2,3-quinone [peroxisome] + GSH [peroxisome] | several | - | - | -
(reversible) (No2) | 2.89352e-08 prot_Q9H4Y5 [extracellular] + pmet_HMR_2110_REV [cytosol] → 17beta-estradiol-2,3-quinone [cytosol] + GSH [cytosol] | several | - | - | -
(reversible) (No7) | 2.89352e-08 prot_O14880 [extracellular] + pmet_HMR_2110_REV [cytosol] → 17beta-estradiol-2,3-quinone [cytosol] + GSH [cytosol] | several | - | - | -
(reversible) (No14) | 2.89352e-08 prot_P09210 [extracellular] + pmet_HMR_2110_REV [cytosol] → 17beta-estradiol-2,3-quinone [cytosol] + GSH [cytosol] | several | - | - | -
(reversible) (No2) | 2.89352e-08 prot_Q9H4Y5 [extracellular] + pmet_HMR_2111_REV [mitochondria] → 17beta-estradiol-2,3-quinone [mitochondria] + GSH [mitochondria] | several | - | - | -
(reversible) (No7) | 2.89352e-08 prot_O14880 [extracellular] + pmet_HMR_2111_REV [mitochondria] → 17beta-estradiol-2,3-quinone [mitochondria] + GSH [mitochondria] | several | - | - | -
(reversible) (No14) | 2.89352e-08 prot_P09210 [extracellular] + pmet_HMR_2111_REV [mitochondria] → 17beta-estradiol-2,3-quinone [mitochondria] + GSH [mitochondria] | several | - | - | -
(reversible) (No2) | 2.89352e-08 prot_Q9H4Y5 [extracellular] + pmet_HMR_2112_REV [endoplasmic reticulum] → 17beta-estradiol-2,3-quinone [endoplasmic reticulum] + GSH [endoplasmic reticulum] | several | - | - | -
(reversible) (No7) | 2.89352e-08 prot_O14880 [extracellular] + pmet_HMR_2112_REV [endoplasmic reticulum] → 17beta-estradiol-2,3-quinone [endoplasmic reticulum] + GSH [endoplasmic reticulum] | several | - | - | -
(reversible) (No14) | 2.89352e-08 prot_P09210 [extracellular] + pmet_HMR_2112_REV [endoplasmic reticulum] → 17beta-estradiol-2,3-quinone [endoplasmic reticulum] + GSH [endoplasmic reticulum] | several | - | - | -
(reversible) (No2) | 2.89352e-08 prot_Q9H4Y5 [extracellular] + pmet_HMR_2113_REV [peroxisome] → 17beta-estradiol-2,3-quinone [peroxisome] + GSH [peroxisome] | several | - | - | -
(reversible) (No7) | 2.89352e-08 prot_O14880 [extracellular] + pmet_HMR_2113_REV [peroxisome] → 17beta-estradiol-2,3-quinone [peroxisome] + GSH [peroxisome] | several | - | - | -
(reversible) (No14) | 2.89352e-08 prot_P09210 [extracellular] + pmet_HMR_2113_REV [peroxisome] → 17beta-estradiol-2,3-quinone [peroxisome] + GSH [peroxisome] | several | - | - | -
(reversible) (No2) | 2.89352e-08 prot_Q9H4Y5 [extracellular] + pmet_HMR_1367_REV [cytosol] → GSH [cytosol] + prostaglandin J2 [cytosol] | several | - | - | -
(reversible) (No7) | 2.89352e-08 prot_O14880 [extracellular] + pmet_HMR_1367_REV [cytosol] → GSH [cytosol] + prostaglandin J2 [cytosol] | several | - | - | -
(reversible) (No15) | 2.89352e-08 prot_P09210 [extracellular] + pmet_HMR_1367_REV [cytosol] → GSH [cytosol] + prostaglandin J2 [cytosol] | several | - | - | -
(reversible) (No2) | 2.89352e-08 prot_Q9H4Y5 [extracellular] + pmet_HMR_1370_REV [cytosol] → GSH [cytosol] + prostaglandin A2 [cytosol] | several | - | - | -
(reversible) (No7) | 2.89352e-08 prot_O14880 [extracellular] + pmet_HMR_1370_REV [cytosol] → GSH [cytosol] + prostaglandin A2 [cytosol] | several | - | - | -
(reversible) (No14) | 2.89352e-08 prot_P09210 [extracellular] + pmet_HMR_1370_REV [cytosol] → GSH [cytosol] + prostaglandin A2 [cytosol] | several | - | - | -
(reversible) (No2) | 2.89352e-08 prot_Q9H4Y5 [extracellular] + pmet_HMR_1379_REV [cytosol] → delta-12-prostaglandin J2 [cytosol] + GSH [cytosol] | several | - | - | -
(reversible) (No7) | 2.89352e-08 prot_O14880 [extracellular] + pmet_HMR_1379_REV [cytosol] → delta-12-prostaglandin J2 [cytosol] + GSH [cytosol] | several | - | - | -
(reversible) (No14) | 2.89352e-08 prot_P09210 [extracellular] + pmet_HMR_1379_REV [cytosol] → delta-12-prostaglandin J2 [cytosol] + GSH [cytosol] | several | - | - | -
(reversible) (No2) | 2.89352e-08 prot_Q9H4Y5 [extracellular] + pmet_HMR_1384_REV [cytosol] → 9-deoxy-delta12-PGD2 [cytosol] + GSH [cytosol] | several | - | - | -
(reversible) (No7) | 2.89352e-08 prot_O14880 [extracellular] + pmet_HMR_1384_REV [cytosol] → 9-deoxy-delta12-PGD2 [cytosol] + GSH [cytosol] | several | - | - | -
(reversible) (No14) | 2.89352e-08 prot_P09210 [extracellular] + pmet_HMR_1384_REV [cytosol] → 9-deoxy-delta12-PGD2 [cytosol] + GSH [cytosol] | several | - | - | -
(reversible) (No2) | 2.89352e-08 prot_Q9H4Y5 [extracellular] + pmet_HMR_1398_REV [cytosol] → GSH [cytosol] + prostaglandin A1 [cytosol] | several | - | - | -
(reversible) (No7) | 2.89352e-08 prot_O14880 [extracellular] + pmet_HMR_1398_REV [cytosol] → GSH [cytosol] + prostaglandin A1 [cytosol] | several | - | - | -
(reversible) (No14) | 2.89352e-08 prot_P09210 [extracellular] + pmet_HMR_1398_REV [cytosol] → GSH [cytosol] + prostaglandin A1 [cytosol] | several | - | - | -
(reversible) (No2) | 2.02758e-07 prot_Q9H4Y5 [extracellular] + pmet_HMR_6995_REV [cytosol] → 4,5-dihydro-4-hydroxy-5-S-glutathionyl-benzo[a]pyrene [cytosol] | several | - | - | -
(reversible) (No6) | 2.02758e-07 prot_O14880 [extracellular] + pmet_HMR_6995_REV [cytosol] → 4,5-dihydro-4-hydroxy-5-S-glutathionyl-benzo[a]pyrene [cytosol] | several | - | - | -
(reversible) (No13) | 2.02758e-07 prot_P09210 [extracellular] + pmet_HMR_6995_REV [cytosol] → 4,5-dihydro-4-hydroxy-5-S-glutathionyl-benzo[a]pyrene [cytosol] | several | - | - | -
(reversible) (No1) | 2.26943e-06 prot_P20815 [extracellular] + pmet_HMR_7019_REV [cytosol] → aflatoxin M1 [cytosol] + H+ [cytosol] + NADPH [cytosol] + O2 [cytosol] | several | - | - | -
(reversible) (No3) | 2.26943e-06 prot_P24462 [extracellular] + pmet_HMR_7019_REV [cytosol] → aflatoxin M1 [cytosol] + H+ [cytosol] + NADPH [cytosol] + O2 [cytosol] | several | - | - | -
(reversible) (No1) | 2.26943e-06 prot_P20815 [extracellular] + pmet_HMR_7048_REV [cytosol] → bromobenzene [cytosol] + H+ [cytosol] + NADPH [cytosol] + O2 [cytosol] | several | - | - | -
(reversible) (No3) | 2.26943e-06 prot_P24462 [extracellular] + pmet_HMR_7048_REV [cytosol] → bromobenzene [cytosol] + H+ [cytosol] + NADPH [cytosol] + O2 [cytosol] | several | - | - | -
(reversible) (No1) | 6.34196e-06 prot_P05413 [extracellular] + pmet_HMR_0155_REV [cytosol] → butyrate [extracellular] | several | - | - | -
(reversible) (No2) | 6.34196e-06 prot_Q6PCB7 [extracellular] + pmet_HMR_0155_REV [cytosol] → butyrate [extracellular] | several | - | - | -
(reversible) (No3) | 6.34196e-06 prot_P16671 [extracellular] + pmet_HMR_0155_REV [cytosol] → butyrate [extracellular] | several | - | - | -
(reversible) (No8) | 6.34196e-06 prot_P15090 [extracellular] + pmet_HMR_0155_REV [cytosol] → butyrate [extracellular] | several | - | - | -
(reversible) (No1) | 4.62963e-05 prot_P05413 [extracellular] + pmet_HMR_0164_REV [cytosol] → valeric acid [extracellular] | several | - | - | -
(reversible) (No2) | 4.62963e-05 prot_Q6PCB7 [extracellular] + pmet_HMR_0164_REV [cytosol] → valeric acid [extracellular] | several | - | - | -
(reversible) (No3) | 4.62963e-05 prot_P16671 [extracellular] + pmet_HMR_0164_REV [cytosol] → valeric acid [extracellular] | several | - | - | -
(reversible) (No8) | 4.62963e-05 prot_P15090 [extracellular] + pmet_HMR_0164_REV [cytosol] → valeric acid [extracellular] | several | - | - | -
(reversible) (No1) | 4.62963e-05 prot_P05413 [extracellular] + pmet_HMR_0167_REV [cytosol] → hexanoic acid [extracellular] | several | - | - | -
(reversible) (No2) | 4.62963e-05 prot_Q6PCB7 [extracellular] + pmet_HMR_0167_REV [cytosol] → hexanoic acid [extracellular] | several | - | - | -
(reversible) (No3) | 4.62963e-05 prot_P16671 [extracellular] + pmet_HMR_0167_REV [cytosol] → hexanoic acid [extracellular] | several | - | - | -
(reversible) (No8) | 4.62963e-05 prot_P15090 [extracellular] + pmet_HMR_0167_REV [cytosol] → hexanoic acid [extracellular] | several | - | - | -
(reversible) (No1) | 4.62963e-05 prot_P05413 [extracellular] + pmet_HMR_0170_REV [cytosol] → heptylic acid [extracellular] | several | - | - | -
(reversible) (No2) | 4.62963e-05 prot_Q6PCB7 [extracellular] + pmet_HMR_0170_REV [cytosol] → heptylic acid [extracellular] | several | - | - | -
(reversible) (No3) | 4.62963e-05 prot_P16671 [extracellular] + pmet_HMR_0170_REV [cytosol] → heptylic acid [extracellular] | several | - | - | -
(reversible) (No8) | 4.62963e-05 prot_P15090 [extracellular] + pmet_HMR_0170_REV [cytosol] → heptylic acid [extracellular] | several | - | - | -
(reversible) (No1) | 4.62963e-05 prot_P05413 [extracellular] + pmet_HMR_0173_REV [cytosol] → octanoic acid [extracellular] | several | - | - | -
(reversible) (No2) | 4.62963e-05 prot_Q6PCB7 [extracellular] + pmet_HMR_0173_REV [cytosol] → octanoic acid [extracellular] | several | - | - | -
(reversible) (No3) | 4.62963e-05 prot_P16671 [extracellular] + pmet_HMR_0173_REV [cytosol] → octanoic acid [extracellular] | several | - | - | -
(reversible) (No8) | 4.62963e-05 prot_P15090 [extracellular] + pmet_HMR_0173_REV [cytosol] → octanoic acid [extracellular] | several | - | - | -
(reversible) (No1) | 4.62963e-05 prot_P05413 [extracellular] + pmet_HMR_0176_REV [cytosol] → nonanoic acid [extracellular] | several | - | - | -
(reversible) (No2) | 4.62963e-05 prot_Q6PCB7 [extracellular] + pmet_HMR_0176_REV [cytosol] → nonanoic acid [extracellular] | several | - | - | -
(reversible) (No3) | 4.62963e-05 prot_P16671 [extracellular] + pmet_HMR_0176_REV [cytosol] → nonanoic acid [extracellular] | several | - | - | -
(reversible) (No8) | 4.62963e-05 prot_P15090 [extracellular] + pmet_HMR_0176_REV [cytosol] → nonanoic acid [extracellular] | several | - | - | -
(reversible) (No1) | 4.62963e-05 prot_P05413 [extracellular] + pmet_HMR_0179_REV [cytosol] → decanoic acid [extracellular] | several | - | - | -
(reversible) (No2) | 4.62963e-05 prot_Q6PCB7 [extracellular] + pmet_HMR_0179_REV [cytosol] → decanoic acid [extracellular] | several | - | - | -
(reversible) (No3) | 4.62963e-05 prot_P16671 [extracellular] + pmet_HMR_0179_REV [cytosol] → decanoic acid [extracellular] | several | - | - | -
(reversible) (No8) | 4.62963e-05 prot_P15090 [extracellular] + pmet_HMR_0179_REV [cytosol] → decanoic acid [extracellular] | several | - | - | -
(reversible) (No1) | 4.62963e-05 prot_P05413 [extracellular] + pmet_HMR_0183_REV [cytosol] → undecylic acid [extracellular] | several | - | - | -
(reversible) (No2) | 4.62963e-05 prot_Q6PCB7 [extracellular] + pmet_HMR_0183_REV [cytosol] → undecylic acid [extracellular] | several | - | - | -
(reversible) (No3) | 4.62963e-05 prot_P16671 [extracellular] + pmet_HMR_0183_REV [cytosol] → undecylic acid [extracellular] | several | - | - | -
(reversible) (No8) | 4.62963e-05 prot_P15090 [extracellular] + pmet_HMR_0183_REV [cytosol] → undecylic acid [extracellular] | several | - | - | -

Subsystem: Transport